Path2Models BMID000000141886: Reactions with no subsystem (part 7 of 8)
Organism: Streptosporangium roseum (strain ATCC 12428 / DSM 43021 / JCM 3005 / NI 9100)
1036 reactions and 1009 genes.

762. MNXR32316_i, EC 2.1.1.152
   H(+) + S-adenosyl-L-homocysteine + acetate + precorrin-6A <=> precorrin-5(8-) + S-adenosyl-L-methionine + H2O  (intracellular)
   Genes: MetaCyc_GI0V_5628_MONOMER

763. MNXR36765_i, EC 2.1.1.131
   2 H(+) + precorrin-4(8-) + S-adenosyl-L-homocysteine <=> S-adenosyl-L-methionine + precorrin-3B  (intracellular)
   Genes: MetaCyc_GI0V_5625_MONOMER

764. MNXR37261_i, EC 1.14.13.83
   H2O + NAD(+) + precorrin-3B <=> H(+) + NADH(2-) + precorrin-3A(7-) + dioxygen  (intracellular)

765. MNXR22348_i
   NADH(2-) + H2O <=> (6S)-6beta-hydroxy-1,4,5,6-tetrahydronicotinamide adenine dinucleotide  (intracellular)

766. MNXR22349_i
   NADH(2-) + H2O <=> (6R)-6beta-hydroxy-1,4,5,6-tetrahydronicotinamide adenine dinucleotide  (intracellular)

767. MNXR11142_i, EC 1.21.4.-, 1.21.4.1
   H(+) + NADH(2-) + D-proline zwitterion <=> 5-aminopentanoate + NAD(+)  (intracellular)

768. RXN-13854
   NH4(+) + 2 H2O + 3 NAD(+) <=> nitrite + 3 NADH(2-) + 4 H(+)  (intracellular)
   Genes: MetaCyc_GI0V_5955_MONOMER

769. L-iditol:NAD+ 2-oxidoreductase, EC 1.1.1.14
   H(+) + NADH(2-) + L-sorbopyranose <=> L-iditol + NAD(+)  (intracellular)
   Genes: MetaCyc_GI0V_5767_MONOMER
   KEGG R07145

770. MNXR23091_i, EC 1.2.1.-
   2 H2O + L-1-piperideine-6-carboxylate + NAD(+) <=> H(+) + NADH(2-) + L-2-aminoadipate  (intracellular)

771. RXN0-7024
   (-)-ureidoglycolate + NAD(+) <=> oxalurate + NADH(2-) + H(+)  (intracellular)

772. MNXR24220_i, EC 1.7.2.2
   7 H(+) + nitrite + 6 a reduced cytochrome c552 <=> 6 an oxidized cytochrome c552 + NH4(+) + 2 H2O  (intracellular)

773. MNXR21402_i
   N-acetylmuramoyl-L-alanyl-D-isoglutaminyl-N-(β-D-asparatyl)-L-lysyl-D-alanine-diphosphoundecaprenyl-N-acetylglucosamine + NH4(+) <=> N-acetylmuramoyl-L-alanyl-D-isoglutaminyl-N-(β-D-asparaginyl)-L-lysyl-D-alanine-diphosphoundecaprenyl-N-acetylglucosamine + H2O  (intracellular)

774. MNXR62355_i, EC 2.4.1.129
   H(+) + a peptidoglycan dimer (tetrapeptide) + Undecaprenyl diphosphate <=> 2 N-acetylmuramoyl-L-alanyl-D-isoglutaminyl-N-(β-D-asparaginyl)-L-lysyl-D-alanine-diphosphoundecaprenyl-N-acetylglucosamine  (intracellular)
   Genes: MetaCyc_GI0V_115_MONOMER or MetaCyc_GI0V_2886_MONOMER or MetaCyc_GI0V_2924_MONOMER or MetaCyc_GI0V_3033_MONOMER or MetaCyc_GI0V_7329_MONOMER or MetaCyc_GI0V_8007_MONOMER or MetaCyc_GI0V_8241_MONOMER

775. MNXR21404_i
   H(+) + N-acetylmuramoyl-L-alanyl-D-glutamyl-L-lysyl-D-alanine-diphosphoundecaprenyl-N-acetylglucosamine + NH4(+) <=> H(+) + N-acetylmuramoyl-L-alanyl-D-isoglutaminyl-L-lysyl-D-alanyl-diphosphoundecaprenyl-N-acetylglucosamine + H2O  (intracellular)

776. MNXR21403_i, EC 6.3.1.12
   H(+) + N-acetylmuramoyl-L-alanyl-D-isoglutaminyl-N-(β-D-asparatyl)-L-lysyl-D-alanine-diphosphoundecaprenyl-N-acetylglucosamine + ADP + phosphate <=> N-acetylmuramoyl-L-alanyl-D-isoglutaminyl-L-lysyl-D-alanyl-diphosphoundecaprenyl-N-acetylglucosamine + ATP + D-aspartate(1-)  (intracellular)

777. MNXR37222_i, EC 2.5.1.61
   4 H(+) + H2O + 4 porphobilinogen(1-) <=> 4 H(+) + 4 NH4(+) + hydroxymethylbilane  (intracellular)
   Genes: MetaCyc_GI0V_556_MONOMER

778. MNXR32575_i, EC 4.2.1.75
   H2O + uroporphyrinogen III(8-) <=> hydroxymethylbilane  (intracellular)
   Genes: MetaCyc_GI0V_557_MONOMER

779. MNXR63351_i
   2 H(+) + H2O + dioxygen + 4-Imidazolone-5-propanoate <=> NH4(+) + formate + 4-oxoglutaramate  (intracellular)

780. GTP 7,8-8,9-dihydrolase, EC 3.5.4.16
   H2O + GTP <=> H(+) + formate + 7,8-dihydroneopterin 3'-triphosphate(4-)  (intracellular)
   Genes: MetaCyc_GI0V_9257_MONOMER
   KEGG R00424

781. glycinamide ribonucleotide transformylase, EC 2.1.2.-
   H(+) + N(2)-formyl-N(1)-(5-phospho-D-ribosyl)glycinamide(2-) + ADP + phosphate <=> ATP + formate + N(1)-(5-phospho-D-ribosyl)glycinamide(1-)  (intracellular)
   Genes: MetaCyc_GI0V_1259_MONOMER
   KEGG R06974

782. MNXR37029_i, EC 3.5.1.9
   H2O + N-formylkynurenine <=> 3 H(+) + L-kynurenine zwitterion + formate  (intracellular)

783. Formyl-L-methionyl peptide amidohydrolase, EC 3.5.1.88
   H2O + formyl-L-methionyl peptide <=> H(+) + formate + methionyl peptide  (intracellular)
   Genes: MetaCyc_GI0V_2846_MONOMER or MetaCyc_GI0V_5631_MONOMER or MetaCyc_GI0V_5958_MONOMER or MetaCyc_GI0V_7377_MONOMER
   KEGG R05635

784. MNXR22864_i
   H2O + formyl-isoglutamine <=> formate + L-isoglutamine  (intracellular)

785. MNXR63855_i, EC 2.8.3.16
   formate + oxalyl-CoA(5-) <=> oxalate(2-) + formyl-CoA  (intracellular)
   Genes: MetaCyc_GI0V_573_MONOMER or MetaCyc_GI0V_6224_MONOMER or MetaCyc_GI0V_6666_MONOMER

786. MNXR62057_i, EC 4.1.1.8
   H(+) + oxalyl-CoA(5-) <=> CO(2) + formyl-CoA  (intracellular)

787. MNXR24053_i
   CO(2) + Cl(-) + protoanemonin <=> (2-chloro-5-oxo-2,5-dihydro-2-furyl)acetate  (intracellular)

788. MNXR13050_i
   H2O + (2-chloro-5-oxo-2,5-dihydro-2-furyl)acetate <=> 2 H(+) + Cl(-) + maleylacetate  (intracellular)

789. Bromochloromethane halidohydrolase, EC 3.8.1.1
   H2O + bromochloromethane <=> 2 H(+) + Cl(-) + formaldehyde + bromide  (intracellular)
   Genes: MetaCyc_GI0V_5129_MONOMER or MetaCyc_GI0V_8017_MONOMER
   KEGG R03523

790. MNXR21054_i
   H(+) + CO(2) + deamino α-keto demethylphosphinothricin <=> phosphinomethylisomalate  (intracellular)

791. MNXR21053_i
   phosphinomethylmalate <=> phosphinomethylisomalate  (intracellular)
   Genes: MetaCyc_GI0V_6788_MONOMER

792. MNXR9219_i, EC 2.1.1.196
   2 H(+) + S-adenosyl-L-methionine + cobalt-precorrin-7 <=> CO(2) + S-adenosyl-L-homocysteine + cobalt-precorrin-8x  (intracellular)
   Genes: MetaCyc_GI0V_5629_MONOMER

793. MNXR37818_i
   cobalt-precorrin-8x <=> cobyrinate  (intracellular)

794. MNXR4115_i, EC 2.1.1.130
   H(+) + precorrin-3A(7-) + S-adenosyl-L-homocysteine <=> S-adenosyl-L-methionine + precorrin-2(7-)  (intracellular)
   Genes: MetaCyc_GI0V_5625_MONOMER

795. MNXR9218_i, EC 2.1.1.195
   2 H(+) + S-adenosyl-L-homocysteine + cobalt-precorrin-6A <=> S-adenosyl-L-methionine + cobalt-precorrin-5B  (intracellular)

796. MNXR9226_i, EC 3.7.1.12
   H2O + cobalt-precorrin-5A <=> H(+) + cobalt-precorrin-5B + acetaldehyde  (intracellular)

797. MNXR19333_i, EC 1.13.12.16
   nitroethane + dioxygen <=> nitrite + acetaldehyde + MNXM9214_i  (intracellular)
   Genes: MetaCyc_GI0V_2080_MONOMER or MetaCyc_GI0V_3011_MONOMER or MetaCyc_GI0V_5715_MONOMER

798. MNXR1047_i, EC 1.11.1.6
   2 H2O + acetaldehyde <=> hydrogen peroxide + ethanol  (intracellular)
   Genes: MetaCyc_GI0V_524_MONOMER or MetaCyc_GI0V_5522_MONOMER or MetaCyc_GI0V_5527_MONOMER

799. MNXR23435_i, EC 3.1.3.1
   ethanol + phosphate <=> ethyl phosphate(2-) + H2O  (intracellular)
   Genes: MetaCyc_GI0V_4079_MONOMER or MetaCyc_GI0V_9434_MONOMER or MetaCyc_GI0V_2915_MONOMER or MetaCyc_GI0V_3250_MONOMER or MetaCyc_GI0V_6154_MONOMER

800. MNXR37815_i, EC 2.1.1.151
   H(+) + S-adenosyl-L-homocysteine + cobalt-precorrin-3 <=> S-adenosyl-L-methionine + cobalt-precorrin-2  (intracellular)

801. MNXR22393_i
   3 H(+) + L-threonate + oxalate(2-) <=> hydrogen peroxide + dehydroascorbate (bicyclic form)  (intracellular)

802. MNXR22392_i
   H(+) + H2O + L-dehydroascorbate <=> dehydroascorbate (bicyclic form)  (intracellular)

803. MNXR22391_i
   H(+) + 2,3-diketogulonate <=> dehydroascorbate (bicyclic form)  (intracellular)

804. MNXR22397_i
   3 H(+) + cyclic-2,3-O-oxalyl-L-threonate <=> dehydroascorbate (bicyclic form)  (intracellular)

805. MNXR62056_i, EC 2.8.3.2
   succinate(2-) + oxalyl-CoA(5-) <=> oxalate(2-) + succinyl-CoA  (intracellular)

806. MNXR24226_i
   H(+) + NH4(+) <=> NH4(+)  (intracellular)

807. L-phenylalanine,tetrahydrobiopterin:oxygen oxidoreductase(4-hydroxylating), EC 1.14.16.1
   5,6,7,8-tetrahydrobiopterin + dioxygen + L-phenylalanine <=> 4a-hydroxytetrahydrobiopterin + L-tyrosine zwitterion  (intracellular)
   KEGG R07211

808. MNXR22215_i
   2 Fe(2+) + 2 dioxygen <=> 2 Fe(3+) + 2 superoxide  (intracellular)

809. MNXR20355_i
   H(+) + 2 H(+) + 2 Fe(2+) + sulfate <=> 2 Fe(3+) + H2O + HSO(3)(-)  (intracellular)
   Genes: MetaCyc_GI0V_746_MONOMER or MetaCyc_GI0V_1753_MONOMER

810. MNXR62621_i
   H(+) + Fe(2+) + hydrogen peroxide <=> Fe(3+) + H2O + hydroxyl  (intracellular)

811. MNXR62372_i
   H(+) + 8-oxo-dGTP <=> dGTP(3-) + hydroxyl  (intracellular)

812. MNXR62371_i
   H(+) + 8-oxo-GTP <=> GTP + hydroxyl  (intracellular)

813. MNXR21811_i, EC 1.8.99.1
   3 H2O + [DsrC] persulfide <=> HSO(3)(-) + a DsrC protein with an intramolecular disulfide bond  (intracellular)

814. MNXR23192_i
   H(+) + HSO(3)(-) <=> HSO(3)(-)  (intracellular)

815. L-gulonolactone oxidase, EC 1.1.3.8
   H(+) + ascorbate + hydrogen peroxide <=> dioxygen + L-gulono-1,4-lactone  (intracellular)
   Genes: MetaCyc_GI0V_6825_MONOMER
   KEGG R10053

816. MNXR33959_i, EC 1.13.11.51
   2-cis,4-trans-xanthoxin + (3S,5R,6S)-5,6-epoxy-3-hydroxy-5,6-dihydro-12'-apo-β-caroten-12'-al <=> 9-cis-violaxanthin + dioxygen  (intracellular)
   Genes: MetaCyc_GI0V_1548_MONOMER or MetaCyc_GI0V_3293_MONOMER or MetaCyc_GI0V_5753_MONOMER

817. 9-cis-epoxycarotenoid 11,12-dioxygenase, EC 1.13.11.51
   dioxygen + 9-cis-epoxycarotenoid <=> 2-cis,4-trans-xanthoxin + 12'-apo-carotenal  (intracellular)
   Genes: MetaCyc_GI0V_1548_MONOMER or MetaCyc_GI0V_3293_MONOMER or MetaCyc_GI0V_5753_MONOMER
   KEGG R09682

818. MNXR37809_i, EC 1.13.11.11, 1.13.11.52
   2 H(+) + dioxygen + L-tryptophan zwitterion <=> N-formylkynurenine  (intracellular)
   Genes: MetaCyc_GI0V_6289_MONOMER or MetaCyc_GI0V_6995_MONOMER or MetaCyc_GI0V_9192_MONOMER

819. 2-Acetolactate pyruvate-lyase (carboxylating), EC 2.2.1.6
   pyruvate + 2-Hydroxyethyl-ThPP <=> H(+) + 2-acetyllactate + Thiamine diphosphate  (intracellular)
   Genes: Sros_8058 or Sros_8059 or Sros_8313
   KEGG R03050, R04672

820. MNXR22557_i
   pyruvate + hydroxylamine <=> H2O + pyruvate oxime  (intracellular)

821. MNXR49244_i, EC 1.1.5.-
   pyruvate + an electron-transfer-related quinol <=> an electron-transfer-related quinone + (R)-lactate  (intracellular)

822. MNXR62024_i, EC 1.3.8.-
   H(+) + isobutyryl-CoA + FAD <=> H(+) + FADH2 + methylacrylyl-CoA  (intracellular)
   Genes: MetaCyc_GI0V_6455_MONOMER

823. MNXR62029_i, EC 4.2.1.17
   H2O + methylacrylyl-CoA <=> 3-hydroxy-2-methylpropanoyl-CoA(4-)  (intracellular)
   Genes: MetaCyc_GI0V_298_MONOMER or MetaCyc_GI0V_1493_MONOMER or MetaCyc_GI0V_2083_MONOMER or MetaCyc_GI0V_2355_MONOMER or MetaCyc_GI0V_2397_MONOMER or MetaCyc_GI0V_4023_MONOMER or MetaCyc_GI0V_6000_MONOMER or MetaCyc_GI0V_6404_MONOMER or MetaCyc_GI0V_6500_MONOMER or MetaCyc_GI0V_8187_MONOMER or MetaCyc_GI0V_8422_MONOMER or MetaCyc_GI0V_8492_MONOMER or MetaCyc_GI0V_236_MONOMER

824. 3-Hydroxy-2-methylpropanoyl-CoA hydrolase, EC 3.1.2.4
   H(+) + CoA + 3-hydroxy-2-isobutyrate <=> 3-hydroxy-2-methylpropanoyl-CoA(4-) + H2O  (intracellular)
   Genes: MetaCyc_GI0V_8422_MONOMER
   KEGG R03352

825. 2-amino-4-ketopentanoate thiolase, EC 2.3.1.-
   CoA + 2-amino-4-oxopentanoic acid zwitterion <=> D-alanine zwitterion + acetyl-CoA(4-)  (intracellular)
   KEGG R00399

826. acetyl-CoA:phosphinothricin N-acetyltransferase, EC 2.3.1.183
   H(+) + CoA + N-acetylphosphinatothricinate(2-) <=> acetyl-CoA(4-) + phosphinothricin(1-)  (intracellular)
   Genes: MetaCyc_GI0V_5174_MONOMER
   KEGG R08938

827. MNXR62348_i, EC 3.4.16.4
   a peptidoglycan dimer (meso-diaminopimelate containing) + 2 H2O <=> a peptidoglycan with D,D cross-links (meso-diaminopimelate containing) + 2 D-alanine zwitterion + Undecaprenyl diphosphate  (intracellular)
   Genes: MetaCyc_GI0V_613_MONOMER or MetaCyc_GI0V_1277_MONOMER or MetaCyc_GI0V_7691_MONOMER or MetaCyc_GI0V_9262_MONOMER or MetaCyc_GI0V_8119_MONOMER

828. MNXR62356_i, EC 3.4.16.-
   H(+) + a peptidoglycan tetramer with L,D cross-links (L-lys-D-Asn-L-Lys) + 4 D-alanine zwitterion + Undecaprenyl diphosphate <=> 2 a peptidoglycan dimer (tetrapeptide) + 3 H2O  (intracellular)

829. MNXR21182_i
   4 H2O + 2 a peptidoglycan dimer (mycobacteria) <=> H(+) + a peptidoglycan with D,D cross-links (mycobacteria) + 4 D-alanine zwitterion + ω, mono-trans,octa-cis-decaprenyl diphosphate  (intracellular)
   Genes: MetaCyc_GI0V_3033_MONOMER

830. MNXR21372_i, EC 2.4.1.-
   H(+) + ω, mono-trans,octa-cis-decaprenyl diphosphate + a peptidoglycan dimer (mycobacteria) <=> 2 N-acetylglucosamine--N-acetylmuramyl-(pentapeptide) pyrophosphoryl-decaprenol  (intracellular)
   Genes: MetaCyc_GI0V_3033_MONOMER

831. MNXR62270_i, EC 2.4.1.227
   H(+) + N-acetylglucosamine--N-acetylmuramyl-(pentapeptide) pyrophosphoryl-decaprenol + UDP <=> N-acetylmuramoyl-pentapeptide-diphospho-decaprenol + UDP-N-acetyl-alpha-D-glucosamine(2-)  (intracellular)
   Genes: MetaCyc_GI0V_2892_MONOMER or MetaCyc_GI0V_6063_MONOMER

832. MNXR62269_i, EC 2.7.8.-
   UDP-N-acetylmuramoyl-L-alanyl-D-glutamyl-6-carboxy-L-lysyl-D-alanyl-D-alanine + trans,octacis-decaprenyl phosphate <=> N-acetylmuramoyl-pentapeptide-diphospho-decaprenol + UMP(2-)  (intracellular)
   Genes: MetaCyc_GI0V_2889_MONOMER

833. MNXR37391_i, EC 2.7.8.13
   ditrans,octacis-undecaprenyl phosphate + UDP-N-acetylmuramoyl-L-alanyl-γ-D-glutamyl-L-lysyl-D-alanine <=> N-acetylmuramoyl-L-alanyl-γ-D-glutamyl-L-lysyl- D-alanyl-diphosphoundecaprenol + UMP(2-)  (intracellular)
   Genes: MetaCyc_GI0V_2889_MONOMER

834. MNXR62354_i, EC 2.4.1.227
   H(+) + N-acetylmuramoyl-L-alanyl-D-glutamyl-L-lysyl-D-alanine-diphosphoundecaprenyl-N-acetylglucosamine + UDP <=> N-acetylmuramoyl-L-alanyl-γ-D-glutamyl-L-lysyl- D-alanyl-diphosphoundecaprenol + UDP-N-acetyl-alpha-D-glucosamine(2-)  (intracellular)
   Genes: MetaCyc_GI0V_2892_MONOMER or MetaCyc_GI0V_6063_MONOMER

835. MNXR36198_i, EC 2.7.8.13
   UDP-N-acetylmuramoyl-L-alanyl-gamma-D-glutamyl-L-lysyl-D-alanyl-D-alanine(3-) + ditrans,octacis-undecaprenyl phosphate <=> undecaprenyldiphosphonato-N-acetylmuramoyl-L-alanyl-D-gamma-glutamyl-L-lysyl-D-alanyl-D-alanine + UMP(2-)  (intracellular)
   Genes: MetaCyc_GI0V_2889_MONOMER

836. MNXR61617_i, EC 2.7.8.6
   UMP(2-) + α-D-galactosyl-diphosphoundecaprenol <=> ditrans,octacis-undecaprenyl phosphate + UDP-alpha-D-galactose  (intracellular)
   Genes: MetaCyc_GI0V_637_MONOMER or MetaCyc_GI0V_8675_MONOMER

837. RXN-14025
   UMP(2-) + H2O <=> uridine + phosphate  (intracellular)
   Genes: MetaCyc_GI0V_273_MONOMER or MetaCyc_GI0V_904_MONOMER

838. MNXR21181_i
   4 H2O + 2 a peptidoglycan dimer (mycobacteria) <=> H(+) + a peptidoglycan with L,D cross-links (mycobacteria) + 4 D-alanine zwitterion + ω, mono-trans,octa-cis-decaprenyl diphosphate  (intracellular)

839. UDP-N-acetylmuramoyl-L-alanyl-D-glutamyl-6-carboxy-L-lysyl-D-alanyl-D-alanine carboxypeptidase, EC 3.4.17.8
   D-alanine zwitterion + UDP-N-acetylmuramoyl-L-alanyl-D-glutamyl-meso-2,6-diaminoheptanedioate-D-alanine(4-) <=> UDP-N-acetylmuramoyl-L-alanyl-D-glutamyl-6-carboxy-L-lysyl-D-alanyl-D-alanine + H2O  (intracellular)
   Genes: MetaCyc_GI0V_1277_MONOMER or MetaCyc_GI0V_7691_MONOMER or MetaCyc_GI0V_9262_MONOMER
   KEGG R08850

840. MNXR35070_i, EC 3.4.17.14
   D-alanine zwitterion + UDP-N-acetylmuramoyl-L-alanyl-γ-D-glutamyl-L-lysyl-D-alanine <=> UDP-N-acetylmuramoyl-L-alanyl-gamma-D-glutamyl-L-lysyl-D-alanyl-D-alanine(3-) + H2O  (intracellular)
   Genes: MetaCyc_GI0V_1277_MONOMER or MetaCyc_GI0V_7691_MONOMER or MetaCyc_GI0V_9262_MONOMER

841. MNXR26369_i, EC 6.3.2.10
   H(+) + UDP-N-acetylmuramoyl-L-alanyl-gamma-D-glutamyl-L-lysyl-D-alanyl-D-alanine(3-) + ADP + phosphate <=> ATP + D-alanyl-D-alanine + UDP-N-acetylmuramoyl-L-alanyl-D-gamma-glutamyl-L-lysine(3-)  (intracellular)
   Genes: MetaCyc_GI0V_2888_MONOMER

842. MNXR61525_i, EC 2.4.1.129
   undecaprenyldiphosphonato-N-acetyl-(N-acetylglucosaminyl)muramoyl-L-alanyl-gamma-D-glutamyl-L-lysyl-D-alanyl-D-alanine + peptidoglycan <=> peptidoglycan + Undecaprenyl diphosphate  (intracellular)
   Genes: MetaCyc_GI0V_115_MONOMER or MetaCyc_GI0V_2886_MONOMER or MetaCyc_GI0V_2924_MONOMER or MetaCyc_GI0V_3033_MONOMER or MetaCyc_GI0V_7329_MONOMER or MetaCyc_GI0V_8007_MONOMER or MetaCyc_GI0V_8241_MONOMER

843. MNXR63920_i, EC 2.4.1.129
   H(+) + a peptidoglycan dimer (meso-diaminopimelate containing) + Undecaprenyl diphosphate <=> 2 N-acetylmuramoyl-L-alanyl-D-glutamyl-meso-2,6-diaminopimelyl-D-alanyl-D-alanine-diphosphoundecaprenyl-N-acetylglucosamine  (intracellular)
   Genes: MetaCyc_GI0V_115_MONOMER or MetaCyc_GI0V_2886_MONOMER or MetaCyc_GI0V_2924_MONOMER or MetaCyc_GI0V_3033_MONOMER or MetaCyc_GI0V_7329_MONOMER or MetaCyc_GI0V_8007_MONOMER or MetaCyc_GI0V_8241_MONOMER

844. MNXR61623_i, EC 2.8.3.9
   acetoacetate + butanoyl-CoA <=> butyrate + acetoacetyl-CoA  (intracellular)

845. MNXR10776_i, EC 3.1.1.13, 3.1.1.2, 3.1.1.3
   H(+) + butyrate + 1,2-dibutyrin <=> tributyrin + H2O  (intracellular)
   Genes: MetaCyc_GI0V_2172_MONOMER or MetaCyc_GI0V_5546_MONOMER

846. MNXR444_i, EC 4.2.1.3
   H2O + cis-aconitate(3-) <=> D-threo-isocitrate(3-)  (intracellular)
   Genes: MetaCyc_GI0V_6788_MONOMER

847. RXN-14047
   citrate <=> D-threo-isocitrate(3-)  (intracellular)
   Genes: MetaCyc_GI0V_6788_MONOMER

848. MNXR61610_i, EC 2.7.1.69
   sucrose + 3'-phospho-L-histidine <=> a [protein]-L-histidine + sugar phosphate  (intracellular)
   Genes: MetaCyc_GI0V_1434_MONOMER or MetaCyc_GI0V_1435_MONOMER

849. Sugar-phosphate phosphohydrolase, EC 3.1.3.23
   H2O + sugar phosphate <=> sucrose + phosphate  (intracellular)
   Genes: MetaCyc_GI0V_6092_MONOMER
   KEGG R00804

850. MNXR61828_i, EC 2.5.1.57
   H2O + phosphoenolpyruvate + an N-acyl-D-mannosamine 6-phosphate <=> N-acylneuraminate 9-phosphate + phosphate  (intracellular)
   Genes: MetaCyc_GI0V_1216_MONOMER

851. MNXR61585_i, EC 2.4.1.57
   H(+) + 1-phosphatidyl-myo-inositol 2-mannose + GDP(2-) <=> a 1-phosphatidyl-1D-myo-inositol + GDP-alpha-D-mannose  (intracellular)
   Genes: MetaCyc_GI0V_6158_MONOMER

852. MNXR62520_i, EC 2.4.1.270
   H(+) + 2-O-(alpha-D-glucopyranosyl)-3-O-phospho-D-glycerate + GDP-alpha-D-mannose <=> H(+) + GDP(2-) + 2-[2-O-(α-D-mannopyranosyl)-α-D-glucopyranosyl]-3-phospho-D-glycerate  (intracellular)

853. MNXR37496_i, EC 3.1.3.-
   H2O + 2-[2-O-(α-D-mannopyranosyl)-α-D-glucopyranosyl]-3-phospho-D-glycerate <=> 2-[2-O-(α-D-mannopyranosyl)-α-D-glucopyranosyl]-D-glycerate + phosphate  (intracellular)

854. MNXR55552_i, EC 2.7.6.5
   H(+) + guanosine 3',5'-bis(diphosphate) + AMP <=> ATP + GDP(2-)  (intracellular)
   Genes: MetaCyc_GI0V_6140_MONOMER

855. MNXR63988_i, EC 1.17.4.-
   H2O + dGDP + an oxidized NrdH glutaredoxin-like protein <=> GDP(2-) + a reduced NrdH glutaredoxin-like protein  (intracellular)

856. MNXR62119_i, EC 1.17.4.-
   CDP + an oxidized NrdH glutaredoxin-like protein <=> H2O + dCDP + a reduced NrdH glutaredoxin-like protein  (intracellular)

857. MNXR63986_i, EC 1.17.4.-
   UDP + a reduced NrdH glutaredoxin-like protein <=> H2O + dUDP + an oxidized NrdH glutaredoxin-like protein  (intracellular)

858. MNXR63987_i, EC 1.17.4.-
   H2O + dADP + an oxidized NrdH glutaredoxin-like protein <=> ADP + a reduced NrdH glutaredoxin-like protein  (intracellular)

859. MNXR22870_i, EC 2.4.1.-
   H(+) + alpha,alpha-trehalose 6-phosphate(2-) + ADP <=> alpha-D-glucose 6-phosphate(2-) + ADP-D-glucose  (intracellular)

860. trehalose 6-phosphate:phosphate b-D-glucosyltransferase, EC 2.4.1.216
   beta-D-glucose 6-phosphate(2-) + beta-D-glucose 1-phosphate(2-) <=> alpha,alpha-trehalose 6-phosphate(2-) + phosphate  (intracellular)
   Genes: MetaCyc_GI0V_3549_MONOMER or MetaCyc_GI0V_4841_MONOMER
   KEGG R05767, R06044

861. MNXR22118_i, EC 3.2.1.23
   2 H2O + XLLG xyloglucan oligosaccharide <=> 2 beta-D-galactose + XXXG xyloglucan oligosaccharide  (intracellular)
   Genes: MetaCyc_GI0V_3559_MONOMER or MetaCyc_GI0V_1299_MONOMER or MetaCyc_GI0V_3347_MONOMER or MetaCyc_GI0V_7510_MONOMER or MetaCyc_GI0V_7758_MONOMER

862. MNXR22117_i, EC 3.2.1.23
   H2O + XLXG xyloglucan oligosaccharide <=> beta-D-galactose + XXXG xyloglucan oligosaccharide  (intracellular)
   Genes: MetaCyc_GI0V_3559_MONOMER or MetaCyc_GI0V_1299_MONOMER or MetaCyc_GI0V_3347_MONOMER or MetaCyc_GI0V_7510_MONOMER or MetaCyc_GI0V_7758_MONOMER

863. MNXR22115_i, EC 3.2.1.151, 3.2.1.155
   H2O + xyloglucan <=> XXXG xyloglucan oligosaccharide + XLLG xyloglucan oligosaccharide + XLXG xyloglucan oligosaccharide + XXLG xyloglucan oligosaccharide  (intracellular)
   Genes: MetaCyc_GI0V_2514_MONOMER

864. MNXR24752_i, EC 3.1.1.1
   H(+) + methanol + salicylate <=> methyl salicylate + H2O  (intracellular)
   Genes: MetaCyc_GI0V_323_MONOMER or MetaCyc_GI0V_4433_MONOMER or MetaCyc_GI0V_5508_MONOMER or MetaCyc_GI0V_327_MONOMER or MetaCyc_GI0V_2020_MONOMER or MetaCyc_GI0V_4909_MONOMER or MetaCyc_GI0V_5641_MONOMER

865. MNXR62209_i, EC 3.1.1.1
   H2O + methyl (-)-jasmonate <=> H(+) + methanol + jasmonate  (intracellular)
   Genes: MetaCyc_GI0V_323_MONOMER or MetaCyc_GI0V_4433_MONOMER or MetaCyc_GI0V_5508_MONOMER or MetaCyc_GI0V_327_MONOMER or MetaCyc_GI0V_2020_MONOMER or MetaCyc_GI0V_4909_MONOMER or MetaCyc_GI0V_5641_MONOMER

866. MNXR21002_i, EC 3.1.1.1
   H(+) + methanol + indole-3-acetate <=> methyl indole-3-acetate + H2O  (intracellular)
   Genes: MetaCyc_GI0V_323_MONOMER or MetaCyc_GI0V_4433_MONOMER or MetaCyc_GI0V_5508_MONOMER or MetaCyc_GI0V_327_MONOMER or MetaCyc_GI0V_2020_MONOMER or MetaCyc_GI0V_4909_MONOMER or MetaCyc_GI0V_5641_MONOMER

867. MNXR57496_i, EC 1.11.1.11
   H(+) + ascorbate + L-dehydroascorbate <=> 2 Ascorbate radical  (intracellular)

868. MNXR56782_i, EC 1.11.1.11
   2 H2O + 2 Ascorbate radical <=> 2 H(+) + 2 ascorbate + hydrogen peroxide  (intracellular)

869. MNXR22154_i, EC 1.11.1.11
   H(+) + 2 ascorbate + hydrogen peroxide <=> ascorbate + 2 H2O + L-dehydroascorbate  (intracellular)

870. MNXR22554_i, EC 3.5.3.1
   H(+) + urea + L-canaline <=> L-canavanine + H2O  (intracellular)
   Genes: MetaCyc_GI0V_4455_MONOMER

871. MNXR22505_i, EC 4.3.2.1
   L-canavanine + fumarate(2-) <=> canavaninosuccinate  (intracellular)
   Genes: MetaCyc_GI0V_6104_MONOMER

872. MNXR24028_i, EC 1.20.4.1
   H2O + arsenite(1-) + an oxidized glutaredoxin <=> a reduced glutaredoxin + arsenate(2-)  (intracellular)
   Genes: MetaCyc_GI0V_2812_MONOMER or MetaCyc_GI0V_4528_MONOMER

873. MNXR24137_i, EC 3.2.2.27
   uracil + an AP(apurinic or apyrimidinic) site created by glycosylic bond cleavage <=> a DNA with uracil  (intracellular)
   Genes: MetaCyc_GI0V_1636_MONOMER

874. MNXR21059_i
   2 H2O + N-acetyl-demethylphophinothricin tripeptide <=> 2 L-alanine zwitterion + N-acetyl demethylphosphinothricin  (intracellular)

875. MNXR37889_i, EC 3.1.2.14
   petroselinate + holo-[acyl-carrier protein] <=> a petroselinoyl-[acp] + H2O  (intracellular)

876. MNXR62724_i, EC 3.1.2.14
   H2O + a dihomo γ linolenoyl [acp] <=> H(+) + all-cis-icosa-8,11,14-trienoate + holo-[acyl-carrier protein]  (intracellular)
   Genes: MetaCyc_GI0V_6599_MONOMER

877. acyl-ACP:sn-glycerol-3-phosphate 1-O-acyltransferase, EC 2.3.1.15
   sn-glycerol 3-phosphate(2-) + acyl-[acyl-carrier protein] <=> 1-acyl-sn-glycerol 3-phosphate + holo-[acyl-carrier protein]  (intracellular)
   Genes: MetaCyc_GI0V_9017_MONOMER
   KEGG R09380

878. MNXR63889_i
   H(+) + ADP + 3-(3-sn-phosphatidyl)-sn-glycerol 1-phosphate <=> ATP + sn-glycerol 3-phosphate(2-)  (intracellular)
   Genes: MetaCyc_GI0V_5670_MONOMER

879. RXN-13805
   hexadecanedioyl-CoA: C37H60N7O19P3S + sn-glycerol 3-phosphate(2-) <=> CoA + 1-C16:0-DCA-2-LPA: C19H35O9P  (intracellular)
   Genes: MetaCyc_GI0V_9017_MONOMER

880. MNXR56795_i, EC 4.2.1.44
   H(+) + 3D-3,5/4-trihydroxycyclohexane-1,2-dione + H2O <=> 2D-2,3,5/4,6-pentahydroxycyclohexanone  (intracellular)
   Genes: MetaCyc_GI0V_5592_MONOMER or MetaCyc_GI0V_8566_MONOMER

881. MNXR63160_i, EC 3.4.11.2
   H2O + 4-hydroxy-2-nonenal-[Cys-Gly] conjugate <=> glycine + 4-hydroxy-2-nonenal-[L-Cys] conjugate  (intracellular)
   Genes: MetaCyc_GI0V_7381_MONOMER

882. MNXR36124_i, EC 3.4.11.2
   S-alkyl-L-cysteine + glycine <=> a [Cys-Gly]-S-conjugate + H2O  (intracellular)
   Genes: MetaCyc_GI0V_7381_MONOMER

883. MNXR61965_i, EC 5.3.1.12
   keto-D-fructuronate <=> D-glucuronate  (intracellular)

884. MNXR61487_i, EC 2.1.1.63
   a DNA containing 6-O-methylguanine + peptidyl-cysteine <=> DNA (without 6-O-methylguanine) + a protein-S-methyl-L-cysteine  (intracellular)
   Genes: MetaCyc_GI0V_1328_MONOMER

885. MNXR19703_i, EC 3.1.6.4
   H(+) + [chondroitin]-N-acetyl-galactosamine + sulfate <=> [chondroitin]-6-O-sulfo-N-acetylgalactosamine + H2O  (intracellular)
   Genes: MetaCyc_GI0V_2274_MONOMER

886. MNXR21566_i, EC 3.1.6.4
   H(+) + [keratan]-galactose + sulfate <=> [keratan]-galactose 6'-sulfate + H2O  (intracellular)
   Genes: MetaCyc_GI0V_2274_MONOMER

887. MNXR19698_i, EC 3.1.6.12
   H2O + [chondroitin]-4-O-sulfo-N-acetylgalactosamine <=> H(+) + [chondroitin]-N-acetyl-galactosamine + sulfate  (intracellular)
   Genes: MetaCyc_GI0V_2274_MONOMER

888. aryl-sulfate sulfohydrolase, EC 3.1.6.1
   H(+) + phenol + sulfate <=> aryl sulfate + H2O  (intracellular)
   Genes: MetaCyc_GI0V_2268_MONOMER
   KEGG R01243

889. MNXR61671_i, EC 3.1.6.14
   H(+) + sulfate + heparin glucosamine <=> [heparan sulfate]-α-N-acetyl-D-glucosamine-6-O-sulfate + H2O  (intracellular)
   Genes: MetaCyc_GI0V_7428_MONOMER

890. MNXR49485_i, EC 3.1.6.14
   H2O + [keratan sulfate]-α-N-acetyl-D-glucosamine-6-O-sulfate <=> H(+) + sulfate + [keratan sulfate]-α-N-acetyl-D-glucosamine  (intracellular)
   Genes: MetaCyc_GI0V_7428_MONOMER

891. MNXR22800_i
   2 a biotinylated [BCCP monomer] <=> a biotinylated [BCCP dimer]  (intracellular)

892. citrate hydroxymutase, EC 4.2.1.3
   isocitrate(3-) <=> citrate  (intracellular)
   Genes: Sros_6743
   KEGG R01324

893. 3-isopropylmalate dehydratase, EC 4.2.1.33
   (2S)-2-isopropylmalate(2-) <=> (2R,3S)-3-isopropylmalate(2-)  (intracellular)
   Genes: Sros_8018 or Sros_8017 or MetaCyc_GI0V_8078_MONOMER or MetaCyc_GI0V_8079_MONOMER
   KEGG R10170

894. MNXR20334_i
   CoA + an apo aryl-carrier protein + APO-ENTB <=> ENTB-CPLX + a holo aryl-carrier protein + adenosine 3',5'-bisphosphate  (intracellular)
   Genes: MetaCyc_GI0V_3831_MONOMER

895. MNXR21150_i
   CoA + VC0771-MONOMER <=> CPLX-7944 + adenosine 3',5'-bisphosphate  (intracellular)
   Genes: MetaCyc_GI0V_3831_MONOMER

896. MNXR22478_i, EC 3.2.1.1
   starch + H2O <=> a large-branched glucan  (intracellular)
   Genes: MetaCyc_GI0V_4322_MONOMER or MetaCyc_GI0V_8204_MONOMER or MetaCyc_GI0V_8804_MONOMER or MetaCyc_GI0V_8883_MONOMER

897. MNXR20037_i, EC 5.3.3.14
   a cis-Δ3-decenoyl-[acp] <=> a trans-Δ2-decenoyl-[acp]  (intracellular)

898. MNXR38104_i, EC 2.7.1.103
   H(+) + ADP + O-phosphoviomycin <=> ATP + viomycin  (intracellular)
   Genes: MetaCyc_GI0V_4636_MONOMER

899. MNXR2316_i, EC 6.3.3.2
   (6R)-5,10-methenyltetrahydrofolate + ADP + phosphate <=> (6S)-5-formyltetrahydrofolate(2-) + ATP  (intracellular)
   Genes: MetaCyc_GI0V_8724_MONOMER

900. MNXR37580_i, EC 3.2.1.-
   H2O + chitin <=> N,N'-diacetylchitobiose  (intracellular)
   Genes: MetaCyc_GI0V_3583_MONOMER

901. MNXR62645_i, EC 3.2.1.52
   H2O + beta-D-GlcpNAc-(1->4)-beta-D-GlcpNAc-(1->4)-beta-D-GlcpNAc <=> N-acetyl-D-glucosamine + N,N'-diacetylchitobiose  (intracellular)
   Genes: MetaCyc_GI0V_2201_MONOMER or MetaCyc_GI0V_2209_MONOMER or MetaCyc_GI0V_3083_MONOMER or MetaCyc_GI0V_5019_MONOMER or MetaCyc_GI0V_7780_MONOMER or MetaCyc_GI0V_9081_MONOMER or MetaCyc_GI0V_9177_MONOMER

902. MNXR62643_i, EC 3.2.1.14
   H2O + chitodextrin <=> N,N'-diacetylchitobiose  (intracellular)
   Genes: MetaCyc_GI0V_3583_MONOMER or MetaCyc_GI0V_1934_MONOMER or MetaCyc_GI0V_2302_MONOMER or MetaCyc_GI0V_5482_MONOMER or MetaCyc_GI0V_6892_MONOMER

903. MNXR63859_i, EC 3.1.11.5
   double-stranded DNA <=> a 5'-phosphooligonucleotide  (intracellular)
   Genes: MetaCyc_GI0V_3608_MONOMER or MetaCyc_GI0V_4517_MONOMER